KBase model GCF_000759475.1: D-Glutamine and D-glutamate metabolism
Organism: Pantoea rwandensis
3 reactions and 4 genes.
The model file names no subsystems; reactions are grouped by the subsystem or pathway that their identifiers have in BiGG, VMH, KEGG or MetaCyc, so a group may be only a fragment of its pathway.

reaction | equation | compartment | EC | gene rule | PMID
UDP-N-acetylmuramate:L-alanine ligase (ADP-forming) | ATP + L-Alanine + UDP-MurNAc → ADP + Phosphate + H+ + UDP-N-acetylmuramoyl-L-alanine | cytosol | 6.3.2.8 | LH22_RS18345 | -
UDP-N-acetylmuramoyl-L-alanine:D-glutamate ligase(ADP-forming) | ATP + D-Glutamate + UDP-N-acetylmuramoyl-L-alanine → ADP + Phosphate + H+ + UDP-N-acetylmuramoyl-L-alanyl-D-glutamate | cytosol | 6.3.2.9 | LH22_RS18360 | -
glutamate racemase | L-Glutamate ⇌ D-Glutamate | cytosol | 5.1.1.3 | LH22_RS03020 and LH22_RS12725 | -